Lactobacillus_SEED_model (zimmmermann-kogadeeva-group/GEMsembler): Transport
Organism: an organism or community that the file does not name
96 reactions and 118 genes.
The model file names no subsystems; reactions are grouped by the subsystem or pathway that their identifiers have in BiGG, VMH, KEGG or MetaCyc, so a group may be only a fragment of its pathway.

- 2 H+ [cytosol_0] + H2 [cytosol_0] + Ubiquinone-8 [cytosol_0] -> 2 H+ [extracellular_0] + Ubiquinol-8 [cytosol_0]. hydrogenase (ubiquinone-8: 2 protons) (EC 1.18.99.1), encoded by WP_003641324.1 and unknown genes.
- H2O [cytosol_0] + ATP [cytosol_0] + L-methionine R-oxide [extracellular_0] -> ADP [cytosol_0] + Phosphate [cytosol_0] + H+ [cytosol_0] + L-methionine R-oxide [cytosol_0]. L-methionine R-oxide transport via ABC system, encoded by unknown gene and (WP_011101533.1 or WP_011101721.1) and (WP_003645414.1 or WP_003640478.1).
- H2O [cytosol_0] + ATP [cytosol_0] + Pb [cytosol_0] -> ADP [cytosol_0] + Phosphate [cytosol_0] + H+ [cytosol_0] + Pb [extracellular_0]. Lead (Pb+2) ABC transporter, encoded by WP_011102022.1 or WP_011102125.1 or WP_003642848.1.
- Glycine [extracellular_0] + H+ [extracellular_0] <-> Glycine [cytosol_0] + H+ [cytosol_0]. glycine transport in/out via proton symport (EC 2.A.3.1.-), encoded by WP_011101694.1 or WP_011101558.1 or WP_011102117.1.
- Phosphoenolpyruvate [cytosol_0] + Salicin [extracellular_0] <-> Pyruvate [cytosol_0] + Salicin-6P [cytosol_0]. salicin transport via PEP:Pyr PTS, encoded by (WP_011101198.1 or WP_003642375.1 or WP_003645674.1 or WP_003644020.1 or WP_011102085.1 or WP_003643121.1 or WP_011102197.1) and (WP_003642375.1 or WP_003644020.1 or WP_003645674.1 or WP_011102197.1 or WP_011101198.1) and WP_003646541.1 and unknown gene and (WP_003645674.1 or WP_003644020.1 or WP_003642375.1 or WP_011102197.1 or WP_011102085.1 or WP_011101198.1).
- Phosphoenolpyruvate [cytosol_0] + GLUM [extracellular_0] <-> Pyruvate [cytosol_0] + D-Glucosamine phosphate [cytosol_0]. D-glucosamine transport via PEP:Pyr PTS, encoded by WP_003646541.1 and unknown gene.
- Phosphoenolpyruvate [cytosol_0] + D-Fructose [extracellular_0] <-> Pyruvate [cytosol_0] + D-fructose-1-phosphate [cytosol_0]. D-fructose transport via PEP:Pyr PTS, encoded by WP_003646541.1 and (WP_011102198.1 or WP_011101650.1) and WP_011101650.1 and unknown gene and (WP_011102198.1 or WP_011101650.1).
- Phosphoenolpyruvate [cytosol_0] + D-Mannitol [extracellular_0] <-> Pyruvate [cytosol_0] + D-mannitol-1-phosphate [cytosol_0]. mannitol transport via PEP:Pyr PTS, encoded by WP_011100926.1 and WP_003646541.1 and unknown gene and WP_003641824.1 and WP_011100926.1.
- Phosphoenolpyruvate [cytosol_0] + Maltose [extracellular_0] <-> Pyruvate [cytosol_0] + maltose-6-phosphate [cytosol_0]. maltose transport via PEP:Pyr PTS, encoded by unknown gene and WP_003646541.1 and unknown genes.
- Phosphoenolpyruvate [cytosol_0] + Sucrose [extracellular_0] <-> Pyruvate [cytosol_0] + 6-Phosphosucrose [cytosol_0]. sucrose transport via PEP:Pyr PTS, encoded by (WP_003641781.1 or WP_011102081.1) and WP_003646541.1 and unknown gene and (WP_003641781.1 or WP_011102081.1).
- Phosphoenolpyruvate [cytosol_0] + Dulcose [extracellular_0] <-> Pyruvate [cytosol_0] + Galactitol 1-phosphate [cytosol_0]. Galactitol transport via PEP:Pyr PTS, encoded by (WP_003642908.1 or WP_011102243.1) and (WP_003642910.1 or WP_011102241.1) and (WP_003642909.1 or WP_011102242.1) and WP_003646541.1 and unknown gene.
- Phosphoenolpyruvate [cytosol_0] + N-Acetyl-D-glucosamine [extracellular_0] <-> Pyruvate [cytosol_0] + N-Acetyl-D-glucosamine 6-phosphate [cytosol_0]. N-Acetyl-D-glucosamine transport via PEP:Pyr PTS, encoded by (WP_011101814.1 or WP_011101986.1) and unknown gene and WP_003646541.1 and (WP_011101814.1 or WP_011101986.1).
- Phosphoenolpyruvate [cytosol_0] + Ursin [extracellular_0] <-> Pyruvate [cytosol_0] + Arbutin-6P [cytosol_0]. arbutin transport via PEP:Pyr PTS, encoded by (WP_011102197.1 or WP_003642375.1 or WP_003645674.1 or WP_003644020.1 or WP_011101198.1) and (WP_011101198.1 or WP_003645674.1 or WP_003644020.1 or WP_003642375.1 or WP_011102197.1 or WP_003643121.1 or WP_011102085.1) and (WP_011102197.1 or WP_011102085.1 or WP_003645674.1 or WP_003644020.1 or WP_003642375.1 or WP_011101198.1) and unknown gene and WP_003646541.1.
- Phosphoenolpyruvate [cytosol_0] + Sorbitol [extracellular_0] <-> Pyruvate [cytosol_0] + Sorbitol 6-phosphate [cytosol_0]. D-sorbitol transport via PEP:Pyr PTS, encoded by WP_003646541.1 and (WP_011102259.1 or WP_003641598.1) and unknown gene and WP_003641596.1 and unknown gene.
- Phosphoenolpyruvate [cytosol_0] + D-Mannose [extracellular_0] <-> Pyruvate [cytosol_0] + D-mannose-6-phosphate [cytosol_0]. D-mannose transport via PEP:Pyr PTS, encoded by (WP_011101059.1 or WP_011101865.1) or (unknown gene and WP_003646541.1 and (WP_003640913.1 or WP_011101867.1 or WP_003640914.1 or WP_011101057.1) and (WP_011101057.1 or WP_003640914.1 or WP_011101867.1 or WP_003640913.1) and WP_011101058.1).
- D-Glucose [extracellular_0] + Phosphoenolpyruvate [cytosol_0] <-> Pyruvate [cytosol_0] + D-glucose-6-phosphate [cytosol_0]. D glucose transport via PEP Pyr PTS, encoded by (WP_011101189.1 and WP_011101189.1 and WP_011101189.1) or (WP_011101189.1 and WP_011101189.1 and WP_011101189.1 and WP_003646541.1 and unknown gene).
- Phosphoenolpyruvate [cytosol_0] + TRHL [extracellular_0] <-> Pyruvate [cytosol_0] + Trehalose 6-phosphate [cytosol_0]. trehalose transport via PEP:Pyr PTS, encoded by (WP_164920167.1 or WP_003643705.1 or WP_011102091.1) and WP_003646541.1 and (WP_011102091.1 or WP_164920167.1 or WP_003643705.1) and unknown gene.
- Phosphoenolpyruvate [cytosol_0] + CELB [extracellular_0] <-> Pyruvate [cytosol_0] + cellobiose 6-phoshate [cytosol_0]. cellobiose transport via PEP:Pyr PTS, encoded by ((WP_011100950.1 or WP_011101390.1 or WP_011102003.1 or WP_003643816.1 or WP_003643568.1 or WP_011100933.1 or WP_011101275.1 or WP_011101271.1 or WP_003641998.1) and (WP_003639489.1 or WP_011101389.1)) or (WP_003639490.1 or WP_003642267.1 or WP_003643121.1).
- H2O [cytosol_0] + ATP [cytosol_0] + Cd2+ [cytosol_0] -> ADP [cytosol_0] + Phosphate [cytosol_0] + H+ [cytosol_0] + Cd2+ [extracellular_0]. Cadmium translocating P type ATPase (EC 3.6.3.3, 3.6.3.46, 3.A.3.-.-), encoded by WP_003642848.1 or WP_011102125.1 or WP_011102022.1.
- H2O [cytosol_0] + ATP [cytosol_0] + Glycerol-3-phosphate [extracellular_0] -> ADP [cytosol_0] + Phosphate [cytosol_0] + H+ [cytosol_0] + Glycerol-3-phosphate [cytosol_0]. ATP phosphohydrolase glycerol 3 phosphate importing (EC 3.6.3.20, 7.6.2.j), encoded by WP_011101354.1 or WP_003643171.1 or WP_003643172.1 or WP_011101355.1.
- H2O [cytosol_0] -> H2O [extracellular_0]. H2Ot5, encoded by unknown gene.
- L-Glutamate [extracellular_0] + Na+ [extracellular_0] <-> L-Glutamate [cytosol_0] + Na+ [cytosol_0]. Na plus glutamate symport, encoded by WP_003644750.1.
- H+ [extracellular_0] + L-Arabinose [extracellular_0] <-> H+ [cytosol_0] + L-Arabinose [cytosol_0]. L-arabinose transport via proton symport, encoded by WP_011102219.1.
- H+ [extracellular_0] + GLCN [extracellular_0] <-> H+ [cytosol_0] + GLCN [cytosol_0]. D gluconate transport via proton symport reversible, encoded by WP_003643223.1.
- NH3 [extracellular_0] <-> NH3 [cytosol_0]. Ammonia transport via diffusion, encoded by WP_011100972.1.
- Nicotinamide ribonucleotide [extracellular_0] <-> Nicotinamide ribonucleotide [cytosol_0]. NMN permease, encoded by WP_003640894.1.
- H2O [cytosol_0] + ATP [cytosol_0] + L-Methionine [extracellular_0] -> ADP [cytosol_0] + Phosphate [cytosol_0] + L-Methionine [cytosol_0] + H+ [cytosol_0]. nonpolar amino acid transporting ATPase (EC 3.6.3.22), encoded by (WP_003640478.1 or WP_003645414.1) and (WP_011101533.1 or WP_011101721.1) and unknown gene.
- 0.5 O2 [cytosol_0] + 2.5 H+ [cytosol_0] + Ubiquinol-8 [cytosol_0] -> H2O [cytosol_0] + 2.5 H+ [extracellular_0] + Ubiquinone-8 [cytosol_0]. cytochrome oxidase bo3 (ubiquinol-8: 2.5 protons), encoded by WP_003641325.1 and WP_003641324.1.
- H2O [cytosol_0] + ATP [cytosol_0] + Choline sulfate [extracellular_0] -> ADP [cytosol_0] + Phosphate [cytosol_0] + H+ [cytosol_0] + Choline sulfate [cytosol_0]. Choline ABC transport, encoded by WP_003645157.1.
- H2O [cytosol_0] + ATP [cytosol_0] + Zn2+ [extracellular_0] -> ADP [cytosol_0] + Phosphate [cytosol_0] + Zn2+ [cytosol_0] + H+ [cytosol_0]. zinc transport via ABC system (EC 3.A.1.15.-, 7.2.2.s), encoded by unknown genes and WP_011101016.1.
- H2O [cytosol_0] + ATP [cytosol_0] + Choline [extracellular_0] -> ADP [cytosol_0] + Phosphate [cytosol_0] + H+ [cytosol_0] + Choline [cytosol_0]. choline transport via ABC system, encoded by WP_003645157.1.
- NADH [cytosol_0] + 3.8 H+ [cytosol_0] + 2-Demethylmenaquinone 8 [cytosol_0] <-> NAD [cytosol_0] + 2.8 H+ [extracellular_0] + 2-Demethylmenaquinol 8 [cytosol_0]. NADH dehydrogenase (demethylmenaquinone-8 & 2.8 protons) (EC 1.6.5.3), encoded by WP_011101366.1.
- H+ [extracellular_0] + D-Serine [extracellular_0] <-> H+ [cytosol_0] + D-Serine [cytosol_0]. D serine transport via proton symport (EC 2.A.3.1.-), encoded by WP_011101558.1 or WP_011101694.1 or WP_011102117.1.
- L-Serine [extracellular_0] + H+ [extracellular_0] <-> L-Serine [cytosol_0] + H+ [cytosol_0]. SERt2 (EC 2.A.42.-.-), encoded by (WP_011102117.1 or WP_011101558.1 or WP_011101694.1) or WP_003642044.1.
- H+ [extracellular_0] + Xylose [extracellular_0] <-> H+ [cytosol_0] + Xylose [cytosol_0]. D-xylose transport in via proton symport, encoded by WP_011102219.1 or (WP_003643745.1 or WP_003641212.1).
- H2O [cytosol_0] + ATP [cytosol_0] + Ferrichrome [extracellular_0] -> ADP [cytosol_0] + Phosphate [cytosol_0] + H+ [cytosol_0] + Ferrichrome [cytosol_0]. ferrichrome transport via ABC system, encoded by unknown gene and WP_011102043.1 and unknown genes.
- H2O [cytosol_0] + ATP [cytosol_0] + D-Methionine [extracellular_0] -> ADP [cytosol_0] + Phosphate [cytosol_0] + H+ [cytosol_0] + D-Methionine [cytosol_0]. D methionine transport via ABC system (EC 7.4.2.j), encoded by unknown gene and (WP_003640478.1 or WP_003645414.1) and (WP_011101721.1 or WP_011101533.1).
- H2O [cytosol_0] + ATP [cytosol_0] + Butyro-betaine [extracellular_0] -> ADP [cytosol_0] + Phosphate [cytosol_0] + H+ [cytosol_0] + Butyro-betaine [cytosol_0]. Butyro-betaine ABC transport, encoded by WP_003643770.1 and WP_003641941.1 and WP_003643770.1.
- H+ [extracellular_0] + XAN [extracellular_0] <-> H+ [cytosol_0] + XAN [cytosol_0]. Xanthine ion-coupled transport (EC 2.A.40.-.-), encoded by WP_003645874.1.
- NADH [cytosol_0] + 4.5 H+ [cytosol_0] + Ubiquinone-8 [cytosol_0] <-> NAD [cytosol_0] + 3.5 H+ [extracellular_0] + Ubiquinol-8 [cytosol_0]. NADH dehydrogenase (ubiquinone-8 & 3.5 protons) (EC 1.6.5.3), encoded by WP_011101366.1.
- H+ [extracellular_0] + Allantoin [extracellular_0] <-> H+ [cytosol_0] + Allantoin [cytosol_0]. allantoin transport in via proton symport, encoded by WP_011102128.1.
- H+ [extracellular_0] + Riboflavin [extracellular_0] <-> H+ [cytosol_0] + Riboflavin [cytosol_0]. riboflavin transport in via proton symport, encoded by WP_011101582.1.
- H+ [extracellular_0] + D-Alanine [extracellular_0] <-> H+ [cytosol_0] + D-Alanine [cytosol_0]. D alanine transport via proton symport (EC 2.A.3.1.-), encoded by (WP_011102117.1 or WP_011101558.1 or WP_011101694.1) or ((WP_011102117.1 or WP_011101694.1 or WP_011101558.1) and unknown gene).
- H+ [extracellular_0] + Galactose [extracellular_0] <-> H+ [cytosol_0] + Galactose [cytosol_0]. D-galactose transport in via proton symport, encoded by WP_011102219.1 or WP_011101035.1.
- H+ [extracellular_0] + Cytosine [extracellular_0] <-> H+ [cytosol_0] + Cytosine [cytosol_0]. cytosine transport in via proton symport, encoded by WP_011102128.1.
- L-Malate [extracellular_0] + Na+ [extracellular_0] <-> L-Malate [cytosol_0] + Na+ [cytosol_0]. Na+/malate symporter, encoded by WP_003641299.1 or WP_003641669.1.
- 2-Oxoglutarate [cytosol_0] + L-Malate [extracellular_0] <-> 2-Oxoglutarate [extracellular_0] + L-Malate [cytosol_0]. a ketoglutaratemalate translocator extracellular, encoded by WP_011101253.1.
- 2-Oxoglutarate [extracellular_0] + H+ [extracellular_0] <-> 2-Oxoglutarate [cytosol_0] + H+ [cytosol_0]. Transport of a ketoglutarate extracellular (EC 2.A.1.6.-), encoded by WP_003641299.1 or WP_003641669.1.
- H+ [extracellular_0] + L-Malate [extracellular_0] <-> H+ [cytosol_0] + L-Malate [cytosol_0]. Maltose permease MAL31 (EC 2.A.56.-.-), encoded by WP_003641299.1 or WP_003641669.1.
- H+ [extracellular_0] + Thiamin [extracellular_0] <-> H+ [cytosol_0] + Thiamin [cytosol_0]. Thiamine transporter, encoded by WP_011102128.1.
- H+ [extracellular_0] + L-Lactate [extracellular_0] <-> H+ [cytosol_0] + L-Lactate [cytosol_0]. L-lactate reversible transport via proton symport, encoded by WP_011101559.1.
- H2O [cytosol_0] + ATP [cytosol_0] + BET [extracellular_0] -> ADP [cytosol_0] + Phosphate [cytosol_0] + H+ [cytosol_0] + BET [cytosol_0]. Glycine betaine transport via ABC system (EC 3.A.1.12.-), encoded by (WP_003643770.1 and WP_003641941.1 and WP_003643770.1) or WP_003641941.1.
- H2O [cytosol_0] + ATP [cytosol_0] + fe3 [extracellular_0] -> ADP [cytosol_0] + Phosphate [cytosol_0] + H+ [cytosol_0] + fe3 [cytosol_0]. ATP phosphohydrolase ferric ion transporting (EC 3.6.3.30, 7.2.2.e), encoded by unknown gene.
- H+ [cytosol_0] + Na+ [extracellular_0] <-> H+ [extracellular_0] + Na+ [cytosol_0]. Proton sodium antiport, encoded by (WP_003646212.1 or WP_011100995.1 or WP_011101927.1) or (WP_011101165.1 or WP_011101852.1 or WP_011101195.1 or WP_011101877.1) or ((WP_011101877.1 or WP_011101195.1 or WP_011101852.1 or WP_011101165.1) and unknown gene).
- Mn2+ [extracellular_0] + H+ [extracellular_0] -> Mn2+ [cytosol_0] + H+ [cytosol_0]. manganese transport in via proton symport (EC 2.A.55.-.-), encoded by WP_033099006.1 or WP_003642253.1 or WP_011101340.1.
- Co2+ [cytosol_0] <-> Co2+ [extracellular_0]. cobalt transport in/out via permease (no H+), encoded by WP_003640865.1 or WP_003646585.1.
- 2 H+ [cytosol_0] + Nitrate [cytosol_0] + Ubiquinol-8 [cytosol_0] -> H2O [cytosol_0] + 2 H+ [extracellular_0] + Nitrite [cytosol_0] + Ubiquinone-8 [cytosol_0]. Nitrate reductase (Ubiquinol-8) (EC 1.7.99.4), encoded by WP_011101444.1 and WP_011101445.1 and WP_011101443.1 and WP_011101446.1.
- 2 H+ [cytosol_0] + Nitrate [cytosol_0] + Menaquinol 8 [cytosol_0] <-> H2O [cytosol_0] + 2 H+ [extracellular_0] + Nitrite [cytosol_0] + Menaquinone 8 [cytosol_0]. Nitrate reductase (Menaquinol-8), encoded by WP_011101443.1 and WP_011101446.1 and WP_011101444.1 and WP_011101445.1.
- NADH [cytosol_0] + 3 H+ [cytosol_0] + Menaquinone 8 [cytosol_0] -> NAD [cytosol_0] + 2 H+ [extracellular_0] + Menaquinol 8 [cytosol_0]. NADH dehydrogenase (menaquinone-8 & 2 protons) (EC 1.6.5.3), encoded by WP_011101366.1.
- 0.5 O2 [cytosol_0] + 2 H+ [cytosol_0] + Menaquinol 8 [cytosol_0] -> H2O [cytosol_0] + 2 H+ [extracellular_0] + Menaquinone 8 [cytosol_0]. cytochrome oxidase bd (menaquinol-8: 2 protons), encoded by WP_003641324.1 or WP_003641325.1.
- H2O [cytosol_0] + ATP [cytosol_0] + ARSENOBETAINE [extracellular_0] -> ADP [cytosol_0] + Phosphate [cytosol_0] + H+ [cytosol_0] + ARSENOBETAINE [cytosol_0]. arsenobetaine transport in via ABC system, encoded by WP_003643770.1 and WP_003641941.1 and WP_003643770.1.
- H2O [cytosol_0] + ATP [cytosol_0] + L-Methionine S-oxide [extracellular_0] -> ADP [cytosol_0] + Phosphate [cytosol_0] + H+ [cytosol_0] + L-Methionine S-oxide [cytosol_0]. L-methionine S-oxide transport via ABC system, encoded by unknown gene and (WP_011101721.1 or WP_011101533.1) and (WP_003640478.1 or WP_003645414.1).
- H2O [cytosol_0] + ATP [cytosol_0] + Hg2+ [cytosol_0] -> ADP [cytosol_0] + Phosphate [cytosol_0] + H+ [cytosol_0] + Hg2+ [extracellular_0]. Mercury (Hg+2) ABC transporter, encoded by WP_011102125.1 or WP_003642848.1 or WP_011102022.1.
- H2O [cytosol_0] + ATP [cytosol_0] + D-Ribose [extracellular_0] -> ADP [cytosol_0] + Phosphate [cytosol_0] + H+ [cytosol_0] + D-Ribose [cytosol_0]. monosaccharide transporting ATPase (EC 3.6.3.17), encoded by WP_003641602.1.
- H+ [extracellular_0] + HYXN [extracellular_0] <-> H+ [cytosol_0] + HYXN [cytosol_0]. Hypoxanthine ion-coupled transport, encoded by WP_003645873.1 or WP_003644001.1.
- H2O [cytosol_0] + ATP [cytosol_0] + crotonobetaine [extracellular_0] -> ADP [cytosol_0] + Phosphate [cytosol_0] + H+ [cytosol_0] + crotonobetaine [cytosol_0]. Crotono-betaine ABC transport, encoded by WP_003643770.1 and WP_003641941.1 and WP_003643770.1.
- H2O [cytosol_0] + ATP [cytosol_0] + BIOT [extracellular_0] -> ADP [cytosol_0] + Phosphate [cytosol_0] + H+ [cytosol_0] + BIOT [cytosol_0]. Biotin ABC transporter, encoded by WP_003643749.1.
- H2O [cytosol_0] + ATP [cytosol_0] + Mn2+ [extracellular_0] -> ADP [cytosol_0] + Phosphate [cytosol_0] + Mn2+ [cytosol_0] + H+ [cytosol_0]. ABC type manganese permease complex (EC 3.6.3.35, 3.A.1.15.-, 7.2.2.c), encoded by unknown gene and WP_003645514.1 and WP_003641296.1 and WP_011101257.1.
- O2 [extracellular_0] <-> O2 [cytosol_0]. O2 transport via diffusion, encoded by unknown gene.
- H+ [extracellular_0] + Uracil [extracellular_0] <-> H+ [cytosol_0] + Uracil [cytosol_0]. Uracil permease (EC 2.A.40.-.-), encoded by WP_011102128.1 or WP_003641437.1.
- H2O [cytosol_0] + ATP [cytosol_0] + L-Glutamine [extracellular_0] -> ADP [cytosol_0] + Phosphate [cytosol_0] + L-Glutamine [cytosol_0] + H+ [cytosol_0]. ATP phosphohydrolase polar amino acid importing (EC 3.6.3.21, 7.4.2.1), encoded by WP_003641125.1.
- K+ [extracellular_0] <-> K+ [cytosol_0]. Potassium uptake (EC 1.A.1.-.-), encoded by WP_003641536.1.
- H2O [cytosol_0] + ATP [cytosol_0] + Thiamin [extracellular_0] -> ADP [cytosol_0] + Phosphate [cytosol_0] + H+ [cytosol_0] + Thiamin [cytosol_0]. thiamine transport via ABC system (EC 7.6.2.p), encoded by unknown gene and WP_011100921.1 and WP_011100922.1.
- H+ [extracellular_0] + L-Inositol [extracellular_0] <-> H+ [cytosol_0] + L-Inositol [cytosol_0]. Myo inositol transporter 1, encoded by WP_011102251.1.
- CO2 [extracellular_0] <-> CO2 [cytosol_0]. CO2 transporter via diffusion, encoded by unknown gene.
- ATP [cytosol_0] + Gly-Phe [extracellular_0] + H2O [cytosol_0] -> ADP [cytosol_0] + Phosphate [cytosol_0] + Gly-Phe [cytosol_0] + H+ [cytosol_0]. Gly-Phe ABC transporters (EC 3.A.1.5.-), encoded by unknown gene.
- Folate [extracellular_0] + H+ [extracellular_0] -> Folate [cytosol_0] + H+ [cytosol_0]. folate transport via proton simport, encoded by unknown gene.
- H2O [cytosol_0] + ATP [cytosol_0] + Spermidine [extracellular_0] -> Spermidine [cytosol_0] + Phosphate [cytosol_0] + ADP [cytosol_0] + H+ [cytosol_0]. spermidine transport via ABC system (EC 3.6.3.31), encoded by unknown gene.
- ocdca [extracellular_0] + H+ [extracellular_0] -> ocdca [cytosol_0] + H+ [cytosol_0]. Octadecanoate transport via proton symport, encoded by unknown gene.
- L-Isoleucine [extracellular_0] + H+ [extracellular_0] -> L-Isoleucine [cytosol_0] + H+ [cytosol_0]. Branched chain amino acid:H+ symporter (Isoleucine), encoded by unknown gene.
- Gly-Tyr [extracellular_0] + H2O [cytosol_0] + ATP [cytosol_0] -> Phosphate [cytosol_0] + Gly-Tyr [cytosol_0] + ADP [cytosol_0] + H+ [cytosol_0]. Gly-Try ABC transporters (EC 3.A.1.5.-), encoded by unknown gene.
- Ca2+ [extracellular_0] + H+ [cytosol_0] -> H+ [extracellular_0] + Ca2+ [cytosol_0]. calcium transport in/out via proton antiporter (EC 2.A.19.-.-), encoded by unknown gene.
- Cl- [extracellular_0] -> Cl- [cytosol_0]. chlorideion transport out via diffusion, encoded by unknown gene.
- H2O [cytosol_0] + ATP [cytosol_0] + Gly-Leu [extracellular_0] -> H+ [cytosol_0] + Gly-Leu [cytosol_0] + Phosphate [cytosol_0] + ADP [cytosol_0]. Gly-Leu ABC transporters (EC 3.A.1.5.-), encoded by unknown gene.
- 2 H+ [extracellular_0] + Dephospho-CoA [extracellular_0] -> 2 H+ [cytosol_0] + Dephospho-CoA [cytosol_0]. Dephospho-CoA transporter, encoded by unknown gene.
- L-Valine [extracellular_0] + H+ [extracellular_0] -> L-Valine [cytosol_0] + H+ [cytosol_0]. L-valine transport in via proton symport, encoded by unknown gene.
- Sulfate [extracellular_0] + H+ [extracellular_0] -> Sulfate [cytosol_0] + H+ [cytosol_0]. sulfate transport in via proton symport (EC 2.A.53.-.-), encoded by unknown gene.
- Heme [extracellular_0] + H2O [cytosol_0] + ATP [cytosol_0] -> H+ [cytosol_0] + Heme [cytosol_0] + ADP [cytosol_0] + Phosphate [cytosol_0]. Heme transport via ABC system, encoded by unknown gene.
- Menaquinone 7 [extracellular_0] -> Menaquinone 7 [cytosol_0]. Menaquinone transport, encoded by unknown gene.
- ATP [cytosol_0] + H2O [cytosol_0] + H2S2O3 [extracellular_0] -> H+ [cytosol_0] + H2S2O3 [cytosol_0] + Phosphate [cytosol_0] + ADP [cytosol_0]. thiosulfate transport via ABC system (EC 3.6.3.25, 7.3.2.d), encoded by unknown gene.
- H2O [cytosol_0] + ATP [cytosol_0] + Cu2+ [extracellular_0] -> ADP [cytosol_0] + Phosphate [cytosol_0] + Cu2+ [cytosol_0] + H+ [cytosol_0]. Copper transport via ABC system, encoded by WP_011102125.1 or WP_003642848.1 or WP_011102022.1.
- H2O [cytosol_0] + ATP [cytosol_0] + Cu2+ [cytosol_0] -> ADP [cytosol_0] + Phosphate [cytosol_0] + Cu2+ [extracellular_0] + H+ [cytosol_0]. Copper transporting ATPase (EC 3.6.3.-, 3.6.3.4, 3.A.3.-.-), encoded by WP_011102125.1 or WP_003642848.1 or WP_011102022.1.
- H2O [cytosol_0] + ATP [cytosol_0] + Mg [extracellular_0] -> ADP [cytosol_0] + Phosphate [cytosol_0] + H+ [cytosol_0] + Mg [cytosol_0]. Mg2 plus importing ATPase (EC 3.6.3.2, 7.2.2.m), encoded by unknown gene.
- Mg [cytosol_0] <-> Mg [extracellular_0]. magnesium transport in/out via permease (no H+) (EC 1.A.35.-.-), encoded by WP_003646585.1 or WP_003640865.1.
- L-Lysine [extracellular_0] + H+ [extracellular_0] <-> L-Lysine [cytosol_0] + H+ [cytosol_0]. L-lysine reversible transport via proton symport, encoded by WP_003641236.1.
- L-Lysine [cytosol_0] + H+ [extracellular_0] <-> L-Lysine [extracellular_0] + H+ [cytosol_0]. L lysine transport out via proton antiport reversible, encoded by WP_011101394.1.